# Glycine, serine and threonine metabolism - Cyanobacterium endosymbiont of Epithemia clementina
KEGG pathway ceec00260
Organism: Cyanobacterium endosymbiont of Epithemia clementina (Prokaryotes > Bacteria > Cyanobacteriota > unclassified Cyanobacteria)
Derived from the reference map by orthology, which does not show that the pathway is active here.
Only part of this genome's gene assignments is listed here.
Class: Metabolism > Amino acid metabolism

Threonine biosynthesis, aspartate => homoserine => threonine (module M00018, complete in this genome)
1) L-Aspartate => 4-Phospho-L-aspartate. ATP + L-Aspartate <=> ADP + 4-Phospho-L-aspartate (R00480, EC 2.7.2.4). Catalysed by aspartate kinase: P3F56_08140.
2) 4-Phospho-L-aspartate => L-Aspartate 4-semialdehyde. L-Aspartate 4-semialdehyde + Orthophosphate + NADP+ <=> 4-Phospho-L-aspartate + NADPH + H+ (R02291, EC 1.2.1.11). Catalysed by aspartate-semialdehyde dehydrogenase: P3F56_03405.
3) L-Aspartate 4-semialdehyde <=> L-Homoserine. L-Homoserine + NAD+ <=> L-Aspartate 4-semialdehyde + NADH + H+ (R01773, EC 1.1.1.3). Catalysed by homoserine dehydrogenase: P3F56_04955. Alternatively: L-Homoserine + NADP+ <=> L-Aspartate 4-semialdehyde + NADPH + H+ (R01775, EC 1.1.1.3). Catalysed by homoserine dehydrogenase: P3F56_04955.
4) L-Homoserine => O-Phospho-L-homoserine. ATP + L-Homoserine <=> ADP + O-Phospho-L-homoserine (R01771, EC 2.7.1.39). Catalysed by homoserine kinase: thrB (P3F56_02015).
5) O-Phospho-L-homoserine => L-Threonine. O-Phospho-L-homoserine + H2O <=> L-Threonine + Orthophosphate (R01466, EC 4.2.3.1). Catalysed by threonine synthase: thrC (P3F56_00670), thrC (P3F56_01280).

Glycine cleavage system (module M00621, complete in this genome)
1) Glycine + Lipoylprotein <=> [Protein]-S8-aminomethyldihydrolipoyllysine + CO2 (R03425, EC 1.4.4.2). Catalysed by glycine cleavage system P protein (glycine dehydrogenase): gcvP (P3F56_03210).
2) [Protein]-S8-aminomethyldihydrolipoyllysine + Tetrahydrofolate <=> Dihydrolipoylprotein + 5,10-Methylenetetrahydrofolate + Ammonia (R04125, EC 2.1.2.10). Catalysed by glycine cleavage system T protein (aminomethyltransferase): gcvT (P3F56_08475).
3) Dihydrolipoylprotein => Lipoylprotein. Dihydrolipoylprotein + NAD+ <=> Lipoylprotein + NADH + H+ (R03815, EC 1.8.1.4). Catalysed by dihydrolipoyl dehydrogenase: lpdA (P3F56_01950).
4) From the substrate of step 2: Glycine + Tetrahydrofolate => Ammonia + 5,10-Methylenetetrahydrofolate. Glycine + Tetrahydrofolate + NAD+ <=> 5,10-Methylenetetrahydrofolate + Ammonia + CO2 + NADH + H+ (R01221, EC 1.4.1.27). Catalysed by glycine cleavage system P protein (glycine dehydrogenase): gcvP; dihydrolipoyl dehydrogenase: lpdA; glycine cleavage system T protein (aminomethyltransferase): gcvT; glycine cleavage system H protein: gcvH (P3F56_02105).

Further reactions
Glycine <=> L-Serine. 5,10-Methylenetetrahydrofolate + Glycine + H2O <=> Tetrahydrofolate + L-Serine (R00945, EC 2.1.2.1). Catalysed by glycine hydroxymethyltransferase: glyA (P3F56_09560).
3-Phospho-D-glycerate <=> 3-Phosphonooxypyruvate. 3-Phospho-D-glycerate + NAD+ <=> 3-Phosphonooxypyruvate + NADH + H+ (R01513, EC 1.1.1.95). Catalysed by D-3-phosphoglycerate dehydrogenase / 2-oxoglutarate reductase: serA (P3F56_06505).
L-Serine => L-Tryptophan. L-Serine + Indoleglycerol phosphate <=> L-Tryptophan + D-Glyceraldehyde 3-phosphate + H2O (R02722, EC 4.2.1.20). Catalysed by tryptophan synthase alpha chain: trpA (P3F56_05590); tryptophan synthase beta chain: trpB (P3F56_05465).
2-Phospho-D-glycerate <=> 3-Phospho-D-glycerate (R01518, EC 5.4.2.12). Catalysed by 2,3-bisphosphoglycerate-independent phosphoglycerate mutase: gpmI (P3F56_08135).

Modules complete in this genome
Threonine biosynthesis, aspartate => homoserine => threonine (M00018)
Glycine cleavage system (M00621)
